154 (SBRG/bigg_models): Inner Membrane
Organism: an organism or community that the file does not name
12 reactions and 1 gene.

reaction | equation | compartment | EC | gene rule | PMID
MMETt2pp: S-methylmethionine permease (periplasm) | H+ [periplasm] + S-Methyl-L-methionine [periplasm] → H+ [cytosol] + S-Methyl-L-methionine [cytosol] | several | - | - | -
BUTt2rpp: Butyrate transport via proton symport, reversible (periplasm) | H+ [periplasm] + Butyrate (n-C4:0) [periplasm] ⇌ Butyrate (n-C4:0) [cytosol] + H+ [cytosol] | several | - | - | -
MANGLYCptspp: 2-O-alpha-mannosyl-D-glycerate transport via PEP:Pyr PTS (periplasm) | Phosphoenolpyruvate [cytosol] + 2(alpha-D-Mannosyl)-D-glycerate [periplasm] → Pyruvate [cytosol] + 2(alpha-D-Mannosyl-6-phosphate)-D-glycerate [cytosol] | several | - | - | -
IDONt2rpp: L-idonate transport via proton symport, reversible (periplasm) | H+ [periplasm] + L-Idonate [periplasm] ⇌ L-Idonate [cytosol] + H+ [cytosol] | several | 3.6.3 | - | -
5DGLCNt2rpp: 5-Dehydro-D-gluconate transport via proton symport, reversible (periplasm) | H+ [periplasm] + 5-Dehydro-D-gluconate [periplasm] ⇌ H+ [cytosol] + 5-Dehydro-D-gluconate [cytosol] | several | - | - | -
XYLUt2pp: L-xylulose transport in via proton symport (periplasm) | H+ [periplasm] + L-Xylulose [periplasm] → L-Xylulose [cytosol] + H+ [cytosol] | several | - | - | -
ALLabcpp: D-allose transport via ABC system (periplasm) | ATP [cytosol] + H2O [cytosol] + D-Allose [periplasm] → ADP [cytosol] + D-Allose [cytosol] + H+ [cytosol] + Phosphate [cytosol] | several | - | - | -
XTSNt2rpp: Xanthosine transport via proton symport (periplasm) | H+ [periplasm] + Xanthosine [periplasm] ⇌ H+ [cytosol] + Xanthosine [cytosol] | several | - | - | -
URIt2rpp | Uridine [periplasm] + H+ [periplasm] ⇌ Uridine [cytosol] + H+ [cytosol] | several | - | - | -
INDOLEt2pp: Indole transport via proton symport, irreversible (periplasm) | Indole [cytosol] + H+ [cytosol] → H+ [periplasm] + Indole [periplasm] | several | - | G2583_0575 | -
ACACt2pp: Acetoacetate transport via proton symport  (periplasm) | H+ [periplasm] + Acetoacetate [periplasm] ⇌ Acetoacetate [cytosol] + H+ [cytosol] | several | - | - | -
CYTDt2rpp | Cytidine [periplasm] + H+ [periplasm] ⇌ Cytidine [cytosol] + H+ [cytosol] | several | - | - | -